Organism: Acinetobacter johnsonii SH046
Category: Metabolite Pathway / Metabolic
Propagated by homology from SMP0001778

Summary:
Phospholipids are membrane components in E. coli. The major phospholipids of E. coli are phosphatidylethanolamine, phosphatidylglycerol, and cardiolipin. All phospholipids contain sn-glycerol-3-phosphate esterified with fatty acids at the sn-1 and sn-2 positions. The reaction starts from a glycerone phosphate (dihydroxyacetone phosphate) produced in glycolysis. The glycerone phosphate is transformed into an sn-glycerol 3-phosphate (glycerol 3 phosphate) by NADPH-driven glycerol-3-phosphate dehydrogenase. sn-Glycerol 3-phosphate is transformed to a 1-acyl-sn-glycerol 3-phosphate (lysophosphatidic acid). This can be achieved by an sn-glycerol-3-phosphate acyltransferase that interacts either with a long-chain acyl-CoA or with an acyl-[acp]. The 1-acyl-sn-glycerol 3-phosphate is transformed into a 1,2-diacyl-sn-glycerol 3-phosphate (phosphatidic acid) through a 1-acylglycerol-3-phosphate O-acyltransferase. This compound is then converted into a CPD-diacylglycerol through a CTP phosphatidate cytididyltransferase. CPD-diacylglycerol can be transformed either into an L-1-phosphatidylserine or an L-1-phosphatidylglycerol-phosphate through a phosphatidylserine synthase or a phosphatidylglycerophosphate synthase, respectively. The L-1-phosphatidylserine transforms into L-1-phosphatidylethanolamine through a phosphatidylserine decarboxylase. On the other hand, L-1-phosphatidylglycerol-phosphate gets transformed into an L-1-phosphatidyl-glycerol through a phosphatidylglycerophosphatase. These 2 products combine to produce a cardiolipin and an ethanolamine. The L-1 phosphatidyl-glycerol can also interact with cardiolipin synthase resulting in a glycerol and a cardiolipin.

Pathway: Phospholipid Biosynthesis CL(10:0/19:1(9Z)/10:0/19:1(9Z)) (SMP0560948)